JX_bin_33_pep (JianfengLiu1/Biohydrogen_GEMs_iMeta): Amino Acid Metabolism
Organism: an organism or community that the file does not name
14 reactions and 4 genes.
The model file names no subsystems; reactions are grouped by the subsystem or pathway that their identifiers have in BiGG, VMH, KEGG or MetaCyc, so a group may be only a fragment of its pathway.

1. 2-Acetolactate methylmutase
   (S)-2-Acetolactate -> 2-Oxo-3-hydroxyisovalerate  (cytosol)
   Genes: JX_bin_33_GM001305

2. (R)-2,3-Dihydroxy-3-methylbutanoate:NADP+ oxidoreductase
   (R)-2,3-Dihydroxy-3-methylbutanoate + NADP+ <-> 2-Oxo-3-hydroxyisovalerate + H+ + NADPH  (cytosol)
   Genes: JX_bin_33_GM001305

3. Aminopeptidase
   Gly asn L + H2O <-> L-Asparagine + Glycine  (cytosol)
   Genes: JX_bin_33_GM000468

4. Aminopeptidase
   Gly asp L + H2O <-> L-Aspartate + Glycine  (cytosol)
   Genes: JX_bin_33_GM000468

5. Aminopeptidase
   Ala L asp L + H2O <-> L-Alanine + L-Aspartate  (cytosol)
   Genes: JX_bin_33_GM000468

6. Aminopeptidase
   H2O + H+ + Met L ala L C8H16N2O3S <-> L-Alanine + L-Methionine  (cytosol)
   Genes: JX_bin_33_GM000468

7. Aminopeptidase
   Ala L glu L + H2O <-> L-Alanine + L-Glutamate  (cytosol)
   Genes: JX_bin_33_GM000468

8. Aminopeptidase
   Gly glu L + H2O <-> L-Glutamate + Glycine  (cytosol)
   Genes: JX_bin_33_GM000468

9. Ornithine transacetylase, EC 2.3.1.35
   N2-Acetyl-L-ornithine + L-Glutamate <-> N-Acetyl-L-glutamate + Ornithine  (cytosol)
   Genes: JX_bin_33_GM000449

10. Aminopeptidase
   Gly pro L C7H12N2O3 + H2O -> Glycine + H+ + L-Proline  (cytosol)
   Genes: JX_bin_33_GM000468

11. Histidinol-phosphatase
   H2O + L-Histidinol phosphate -> L-Histidinol + Phosphate  (cytosol)
   Genes: JX_bin_33_GM000921

12. 5-methyltetrahydropteroyltriglutamate methyltransferase
   S-Adenosyl-L-homocysteine + H+ + 5 Methyltetrahydropteroyltri L glutamate C25H36N8O12 <-> S-Adenosyl-L-methionine + Tetrahydropteroyltri L glutamate C24H34N8O12  (cytosol)

13. Pyridoxal-5-phosphate synthase
   Glyceraldehyde 3-phosphate + L-Glutamine + Alpha-D-Ribose 5-phosphate -> L-Glutamate + 3 H2O + H+ + Phosphate + Pyridoxal 5'-phosphate  (cytosol)

14. Shikimate kinase
   ATP + Shikimate -> ADP + Shikimate 5-phosphate + H+  (cytosol)

Genes: JX_bin_33_GM001305, JX_bin_33_GM000468, JX_bin_33_GM000921, JX_bin_33_GM000449